Cardiolipin Biosynthesis CL(a-13:0/i-12:0/a-15:0/a-17:0)[rac] (SMP0430354)

Organism: Mus musculus
Category: Metabolite Pathway / Metabolic

Description:
Cardiolipin (CL) is an important component of the inner mitochondrial membrane where it constitutes about 20% of the total lipid composition. It is essential for the optimal function of numerous enzymes that are involved in mitochondrial energy metabolism (Wikipedia). Cardiolipin biosynthesis occurs mainly in the mitochondria, but there also exists an alternative synthesis route for CDP-diacylglycerol that takes place in the endoplasmic reticulum. This second route may supplement this pathway. All membrane-localized enzymes are coloured dark green in the image. First, dihydroxyacetone phosphate (or glycerone phosphate) from glycolysis is used by the cytosolic enzyme glycerol-3-phosphate dehydrogenase [NAD(+)] to synthesize sn-glycerol 3-phosphate. Second, the mitochondrial outer membrane enzyme glycerol-3-phosphate acyltransferase esterifies an acyl-group to the sn-1 position of sn-glycerol 3-phosphate to form 1-acyl-sn-glycerol 3-phosphate (lysophosphatidic acid or LPA). Third, the enzyme 1-acyl-sn-glycerol-3-phosphate acyltransferase converts LPA into phosphatidic acid (PA or 1,2-diacyl-sn-glycerol 3-phosphate) by esterifying an acyl-group to the sn-2 position of the glycerol backbone. PA is then transferred to the inner mitochondrial membrane to continue cardiolipin synthesis. Fourth, magnesium-dependent phosphatidate cytidylyltransferase catalyzes the conversion of PA into CDP-diacylglycerol. Fifth, CDP-diacylglycerol--glycerol-3-phosphate 3-phosphatidyltransferase synthesizes phosphatidylglycerophosphate (PGP). Sixth, phosphatidylglycerophosphatase and protein-tyrosine phosphatase dephosphorylates PGP to form phosphatidylglycerol (PG). Last, cardiolipin synthase catalyzes the synthesis of cardiolipin by transferring a phosphatidyl group from a second CDP-diacylglycerol to PG. It requires a divalent metal cation cofactor.

Reactions among these elements:
1. Dihydroxyacetone phosphate + NADH => Glycerol 3-phosphate + NAD; catalysed by Glycerol-3-phosphate dehydrogenase [NAD(+)], cytoplasmic (Gpd1)
2. Anteisotridecanoyl-CoA + Glycerol 3-phosphate => Coenzyme A + LysoPA(a-13:0/0:0); catalysed by Glycerol-3-phosphate acyltransferase
3. LysoPA(a-13:0/0:0) + Isododecanoyl-CoA => PA(a-13:0/i-12:0) + Coenzyme A; catalysed by 1-Acyl-sn-glycerol-3-phosphate acyltransferase epsilon
4. Cytidine triphosphate + PA(a-13:0/i-12:0) => Pyrophosphate + CDP-DG(a-13:0/i-12:0); catalysed by Phosphatidate cytidylyltransferase 2
5. CDP-DG(a-13:0/i-12:0) + Glycerol 3-phosphate => PGP(a-13:0/i-12:0) + Cytidine monophosphate; catalysed by CDP-diacylglycerol--glycerol-3-phosphate 3-phosphatidyltransferase, mitochondrial

Proteins:
Glycerol-3-phosphate dehydrogenase [NAD(+)], cytoplasmic (Gpd1, P13707); 1-Acyl-sn-glycerol-3-phosphate acyltransferase epsilon (Agpat5, Q9D1E8); Phosphatidate cytidylyltransferase 2 (Cds2, Q99L43); CDP-diacylglycerol--glycerol-3-phosphate 3-phosphatidyltransferase, mitochondrial (Pgs1, Q8BHF7); Phosphatidylglycerophosphatase and protein-tyrosine phosphatase 1 (Ptpmt1, Q66GT5)

Metabolites:
Anteisotridecanoyl-CoA; CDP-DG(a-13:0/i-12:0); CDP-DG(a-15:0/a-17:0); Cytidine monophosphate; Cytidine triphosphate; Dihydroxyacetone phosphate; Glycerol 3-phosphate; Isododecanoyl-CoA; LysoPA(a-13:0/0:0); NAD; NADH; PA(a-13:0/i-12:0); PG(16:0/16:0); PGP(a-13:0/i-12:0)

References:
PMID 3027100, PMID 3755721, PMID 3015943, PMID 1721057, PMID 16682971, PMID 16141072